Pentose phosphate pathway in Bacillus cereus AH1134
Subsystem of AGORA2 Bacillus cereus AH1134, a genome-scale metabolic model of Bacillus cereus AH1134, version 2.01. It holds 23 reactions and 38 genes.

reaction | equation | compartment | EC | gene rule | PMID
DRBK: Deoxyribokinase | ATP + 2-deoxy-D-ribose -> 2-deoxy-D-ribose 5-phosphate(2-) + ADP + proton | cytosol | 2.7.1.15 | WP_001132864.1 or BCAH1134_RS01705 | -
DRPAr: 2-Deoxy-D-ribose-5-phosphate acetaldehyde-lyase | 2-deoxy-D-ribose 5-phosphate(2-) <-> Acetaldehyde + Glyceraldehyde 3-phosphate | cytosol | 4.1.2.4 | BCAH1134_RS16030 | -
TALA: Transaldolase | Glyceraldehyde 3-phosphate + Sedoheptulose 7-phosphate <-> D-Erythrose 4-phosphate + D-Fructose 6-phosphate | cytosol | 2.2.1.2 | 405533.4.1526_41.peg or 405533.4.326_41.peg | -
FBA3: Sedoheptulose 1,7-bisphosphate D-glyceraldehyde-3-phosphate-lyase | Sedoheptulose 1,7-bisphosphate <-> Dihydroxyacetone phosphate + D-Erythrose 4-phosphate | cytosol | 4.1.2.13 | BCAH1134_RS14820 | -
TKT2: Transketolase | D-Erythrose 4-phosphate + D-xylulose 5-phosphate(2-) <-> D-Fructose 6-phosphate + Glyceraldehyde 3-phosphate | cytosol | 2.2.1.1 | 405533.4.1208_42.peg or 405533.4.1524_42.peg | -
TDPGAT: D-xylulose-5-phosphate:thiamin diphosphate glycolaldehydetransferase | proton + Thiamine diphosphate + D-xylulose 5-phosphate(2-) <-> alpha,beta-Dihydroxyethyl-ThDP + Glyceraldehyde 3-phosphate | cytosol | - | WP_000366454.1 | -
TKT1: Transketolase | alpha-D-Ribose 5-phosphate + D-xylulose 5-phosphate(2-) <-> Glyceraldehyde 3-phosphate + Sedoheptulose 7-phosphate | cytosol | 2.2.1.1 | 405533.4.1208_42.peg or 405533.4.1524_42.peg | -
PFK_3: ATPSedoheptulose 7-phosphate 1-phosphotransferase | ATP + Sedoheptulose 7-phosphate -> ADP + proton + Sedoheptulose 1,7-bisphosphate | cytosol | 2.7.1.11 | BCAH1134_RS11205 or (BCAH1134_RS27015 or WP_000148218.1 or BCAH1134_RS27020) | -
r0570: 2-Deoxy-D-Ribose 1-Phosphate 1, 5-Phosphomutase Ec:5.4.2.7 | 2-Deoxy-D-ribose 1-phosphate <-> 2-deoxy-D-ribose 5-phosphate(2-) | cytosol | 5.4.2.7 | (WP_001046079.1 or BCAH1134_RS18985) or (WP_000902142.1 or BCAH1134_RS21615) | -
G6PBDH: beta-D-Glucose-6-phosphateNADP+ 1-oxoreductase | beta-D-glucose 6-phosphate + Nicotinamide adenine dinucleotide phosphate <-> 6-phospho-D-glucono-1,5-lactone + proton + Nicotinamide adenine dinucleotide phosphate - reduced | cytosol | 1.1.1.49 | 405533.4.1523_46.peg | -
PGL: 6-Phosphogluconolactonase | 6-phospho-D-glucono-1,5-lactone + Water -> 6-Phospho-D-gluconate + proton | cytosol | 3.1.1.31 | 405533.4.1529_32.peg | -
GND: Phosphogluconate Dehydrogenase | 6-Phospho-D-gluconate + Nicotinamide adenine dinucleotide phosphate -> Carbon dioxide + Nicotinamide adenine dinucleotide phosphate - reduced + D-ribulose 5-phosphate(2-) | cytosol | 1.1.1.351, 1.1.1.44 | 405533.4.1525_18.peg or 405533.4.4346_18.peg | -
RPE: Ribulose 5-Phosphate 3-Epimerase | D-ribulose 5-phosphate(2-) <-> D-xylulose 5-phosphate(2-) | cytosol | 5.1.3.1 | (BCAH1134_RS17815 or WP_000589974.1) or (BCAH1134_RS04555 or WP_000869413.1) | -
RPI: Ribose-5-Phosphate Isomerase | alpha-D-Ribose 5-phosphate <-> D-ribulose 5-phosphate(2-) | cytosol | 5.3.1.6 | 405533.4.2921_40.peg or 405533.4.4562_39.peg | -
G6PDH2: glucose 6-phosphate dehydrogenase | D-Glucose 6-phosphate + Nicotinamide adenine dinucleotide phosphate -> 6-phospho-D-glucono-1,5-lactone + proton + Nicotinamide adenine dinucleotide phosphate - reduced | cytosol | - | 405533.4.1523_46.peg | -
GNOX: beta-D-Glucose:NAD+ 1-oxoreductase | beta D-glucose + Nicotinamide adenine dinucleotide <-> Gluconolactone + proton + Nicotinamide adenine dinucleotide - reduced | cytosol | 1.1.1.47 | 405533.4.2360_16.peg or 405533.4.5638_16.peg | -
G15LACH: D-Glucono-1,5-lactone lactonohydrolase | Gluconolactone + Water <-> D-gluconate + proton | cytosol | 3.1.1.17 | BCAH1134_RS29625 or WP_000505231.1 or BCAH1134_RS25880 | -
GNK: gluconokinase | ATP + D-gluconate -> 6-Phospho-D-gluconate + ADP + proton | cytosol | 2.7.1.12 | (BCAH1134_RS21750 or BCAH1134_RS07770) or (BCAH1134_RS07770 or BCAH1134_RS21750) | -
GNOXy: beta-D-Glucose:NADP+ 1-oxoreductase | beta D-glucose + Nicotinamide adenine dinucleotide phosphate <-> Gluconolactone + proton + Nicotinamide adenine dinucleotide phosphate - reduced | cytosol | 1.1.1.47 | 405533.4.2360_16.peg or 405533.4.5638_16.peg | -
PPM: Phosphopentomutase | alpha-D-Ribose 1-phosphate <-> alpha-D-Ribose 5-phosphate | cytosol | 5.4.2.-, 5.4.2.2, 5.4.2.7 | (WP_001046079.1 or BCAH1134_RS18985) or (WP_000902142.1 or BCAH1134_RS21615) | -
PRPPS: Phosphoribosylpyrophosphate Synthetase | ATP + alpha-D-Ribose 5-phosphate <-> AMP + proton + 5-Phospho-alpha-D-ribose 1-diphosphate | cytosol | 2.7.6.1 | WP_000107420.1 or BCAH1134_RS26490 | -
RBK: Ribokinase | ATP + D-ribose -> ADP + proton + alpha-D-Ribose 5-phosphate | cytosol | 2.7.1.15 | WP_001132864.1 or BCAH1134_RS01705 | -
RBK_D: D-Ribulokinase | ATP + D-ribulose -> ADP + proton + D-ribulose 5-phosphate(2-) | cytosol | 2.7.1.47 | WP_001056095.1 or BCAH1134_RS00505 | -

Genes: WP_001132864.1, BCAH1134_RS01705, BCAH1134_RS16030, BCAH1134_RS14820, BCAH1134_RS29625, WP_000505231.1, BCAH1134_RS25880, 405533.4.1523_46.peg, 405533.4.1525_18.peg, 405533.4.4346_18.peg, BCAH1134_RS21750, BCAH1134_RS07770, 405533.4.2360_16.peg, 405533.4.5638_16.peg, BCAH1134_RS11205, BCAH1134_RS27015, WP_000148218.1, BCAH1134_RS27020, 405533.4.1529_32.peg, WP_001046079.1, BCAH1134_RS18985, WP_000902142.1, BCAH1134_RS21615, WP_000107420.1, BCAH1134_RS26490, WP_001056095.1, BCAH1134_RS00505, BCAH1134_RS17815, WP_000589974.1, BCAH1134_RS04555, WP_000869413.1, 405533.4.2921_40.peg, 405533.4.4562_39.peg, 405533.4.1526_41.peg, 405533.4.326_41.peg, WP_000366454.1, 405533.4.1208_42.peg, 405533.4.1524_42.peg